KBase model GCF_001028705.1: Transport
Organism: Croceicoccus naphthovorans
39 reactions and 44 genes.
The model file names no subsystems; reactions are grouped by the subsystem or pathway that their identifiers have in BiGG, VMH, KEGG or MetaCyc, so a group may be only a fragment of its pathway.

reaction | equation | compartment | EC | gene rule | PMID
rxn10344_c0: Lead (Pb+2) ABC transporter | H2O [cytosol] + ATP [cytosol] + Pb [cytosol] -> ADP [cytosol] + Phosphate [cytosol] + H+ [cytosol] + Pb [extracellular space] | several | - | AB433_RS03940 and AB433_RS14815 and AB433_RS14705 and AB433_RS17255 and AB433_RS17185 | -
rxn05542_c0: oligopeptide-transporting ATPase | H2O [cytosol] + ATP [cytosol] + L-alanylglycine [extracellular space] -> ADP [cytosol] + Phosphate [cytosol] + H+ [cytosol] + L-alanylglycine [cytosol] | several | 3.6.3.23, 3.A.1.5.- | AB433_RS06620 or AB433_RS06630 or AB433_RS06625 or AB433_RS04520 or (AB433_RS05425 and AB433_RS06640 and AB433_RS12310 and AB433_RS12315 and AB433_RS03815) | -
rxn05545_c0: Dipeptide transport via ABC system (ala-thr) | H2O [cytosol] + ATP [cytosol] + ala-L-Thr-L [extracellular space] -> ADP [cytosol] + Phosphate [cytosol] + H+ [cytosol] + ala-L-Thr-L [cytosol] | several | 3.A.1.5.- | AB433_RS06620 or AB433_RS06630 or AB433_RS06625 or AB433_RS04520 or (AB433_RS05425 and AB433_RS06640 and AB433_RS12310 and AB433_RS12315 and AB433_RS03815) | -
rxn05541_c0: Dipeptide transport via ABC system (ala-glu) | H2O [cytosol] + ATP [cytosol] + ala-L-glu-L [extracellular space] -> ADP [cytosol] + Phosphate [cytosol] + H+ [cytosol] + ala-L-glu-L [cytosol] | several | 3.A.1.5.- | AB433_RS06620 or AB433_RS06630 or AB433_RS06625 or AB433_RS04520 or (AB433_RS05425 and AB433_RS06640 and AB433_RS12310 and AB433_RS12315 and AB433_RS03815) | -
rxn05539_c0: oligopeptide-transporting ATPase | H2O [cytosol] + ATP [cytosol] + Cys-Gly [extracellular space] -> ADP [cytosol] + Phosphate [cytosol] + H+ [cytosol] + Cys-Gly [cytosol] | several | 3.6.3.23, 3.A.1.5.- | AB433_RS06620 or AB433_RS06630 or AB433_RS06625 or AB433_RS04520 or (AB433_RS05425 and AB433_RS06640 and AB433_RS12310 and AB433_RS12315 and AB433_RS03815) | -
rxn05466_c0: Ammonia transport via diffusion | NH3 [extracellular space] <-> NH3 [cytosol] | several | - | AB433_RS03615 and AB433_RS03605 | -
rxn05535_c0: oligopeptide-transporting ATPase | H2O [cytosol] + ATP [cytosol] + Gly-Met [extracellular space] -> ADP [cytosol] + Phosphate [cytosol] + H+ [cytosol] + Gly-Met [cytosol] | several | 3.6.3.23, 3.A.1.5.- | AB433_RS06620 or AB433_RS06630 or AB433_RS06625 or AB433_RS04520 or (AB433_RS05425 and AB433_RS06640 and AB433_RS12310 and AB433_RS12315 and AB433_RS03815) | -
rxn10113_c0: cytochrome oxidase bo3 (ubiquinol-8: 2.5 protons) | 0.5 O2 [cytosol] + 2.5 H+ [cytosol] + Ubiquinol-8 [cytosol] -> H2O [cytosol] + 2.5 H+ [extracellular space] + Ubiquinone-8 [cytosol] | several | - | (AB433_RS12830 and AB433_RS12825) or AB433_RS11695 or (AB433_RS14955 and AB433_RS14265 and AB433_RS14260) | -
rxn05533_c0: oligopeptide-transporting ATPase | H2O [cytosol] + ATP [cytosol] + ala-L-asp-L [extracellular space] -> ADP [cytosol] + Phosphate [cytosol] + H+ [cytosol] + ala-L-asp-L [cytosol] | several | 3.6.3.23, 3.A.1.5.- | AB433_RS06620 or AB433_RS06630 or AB433_RS06625 or AB433_RS04520 or (AB433_RS05425 and AB433_RS06640 and AB433_RS12310 and AB433_RS12315 and AB433_RS03815) | -
rxn12850_c0: Gly-Phe ABC transporters | H2O [cytosol] + ATP [cytosol] + Gly-Phe [extracellular space] -> ADP [cytosol] + Phosphate [cytosol] + H+ [cytosol] + Gly-Phe [cytosol] | several | 3.A.1.5.- | AB433_RS06620 or AB433_RS06630 or AB433_RS06625 or AB433_RS04520 or (AB433_RS05425 and AB433_RS06640 and AB433_RS12310 and AB433_RS12315 and AB433_RS03815) | -
rxn12848_c0: Gly-Cys ABC transporters | H2O [cytosol] + ATP [cytosol] + Gly-Cys [extracellular space] -> ADP [cytosol] + Phosphate [cytosol] + H+ [cytosol] + Gly-Cys [cytosol] | several | 3.A.1.5.- | AB433_RS06620 or AB433_RS06630 or AB433_RS06625 or AB433_RS04520 or (AB433_RS05425 and AB433_RS06640 and AB433_RS12310 and AB433_RS12315 and AB433_RS03815) | -
rxn05547_c0: oligopeptide-transporting ATPase | H2O [cytosol] + ATP [cytosol] + Gly-Gln [extracellular space] -> ADP [cytosol] + Phosphate [cytosol] + H+ [cytosol] + Gly-Gln [cytosol] | several | 3.6.3.23, 3.A.1.5.- | AB433_RS06620 or AB433_RS06630 or AB433_RS06625 or AB433_RS04520 or (AB433_RS05425 and AB433_RS06640 and AB433_RS12310 and AB433_RS12315 and AB433_RS03815) | -
rxn05515_c0: ATP phosphohydrolase (vitamin B12-importing) | H2O [cytosol] + ATP [cytosol] + Vitamin B12r [extracellular space] -> ADP [cytosol] + Phosphate [cytosol] + H+ [cytosol] + Vitamin B12r [cytosol] | several | 3.6.3.33 | AB433_RS05935 | -
rxn05315_c0: ZN2t4 | Zn2+ [cytosol] + H+ [extracellular space] + K+ [extracellular space] <-> Zn2+ [extracellular space] + H+ [cytosol] + K+ [cytosol] | several | - | AB433_RS14680 and AB433_RS14055 and AB433_RS02575 and AB433_RS14725 and AB433_RS14740 and AB433_RS14715 | -
rxn12851_c0: Gly-Try ABC transporters | H2O [cytosol] + ATP [cytosol] + Gly-Tyr [extracellular space] -> ADP [cytosol] + Phosphate [cytosol] + H+ [cytosol] + Gly-Tyr [cytosol] | several | 3.A.1.5.- | AB433_RS06620 or AB433_RS06630 or AB433_RS06625 or AB433_RS04520 or (AB433_RS05425 and AB433_RS06640 and AB433_RS12310 and AB433_RS12315 and AB433_RS03815) | -
rxn05209_c0: Proton sodium antiport | H+ [cytosol] + Na+ [extracellular space] <-> H+ [extracellular space] + Na+ [cytosol] | several | - | AB433_RS13980 or AB433_RS14045 or AB433_RS14045 | -
rxn10474_c0: cobalt transport in/out via permease (no H+) | Co2+ [cytosol] <-> Co2+ [extracellular space] | several | - | AB433_RS02510 and AB433_RS16630 | -
rxn10473_c0: chlorideion transport out via diffusion | Cl- [cytosol] <-> Cl- [extracellular space] | several | - | AB433_RS01500 and AB433_RS04415 | -
rxn05544_c0: oligopeptide-transporting ATPase | H2O [cytosol] + ATP [cytosol] + Ala-Leu [extracellular space] -> ADP [cytosol] + Phosphate [cytosol] + H+ [cytosol] + Ala-Leu [cytosol] | several | 3.6.3.23, 3.A.1.5.- | AB433_RS06620 or AB433_RS06630 or AB433_RS06625 or AB433_RS04520 or (AB433_RS05425 and AB433_RS06640 and AB433_RS12310 and AB433_RS12315 and AB433_RS03815) | -
rxn05517_c0: cadminum transport out via antiport | H+ [extracellular space] + K+ [extracellular space] + Cd2+ [cytosol] <-> H+ [cytosol] + K+ [cytosol] + Cd2+ [extracellular space] | several | - | AB433_RS14680 and AB433_RS14055 and AB433_RS02575 and AB433_RS14725 and AB433_RS14740 and AB433_RS14715 | -
rxn05537_c0: oligopeptide-transporting ATPase | H2O [cytosol] + ATP [cytosol] + gly-asp-L [extracellular space] -> ADP [cytosol] + Phosphate [cytosol] + H+ [cytosol] + gly-asp-L [cytosol] | several | 3.6.3.23 | AB433_RS06620 or AB433_RS06630 or AB433_RS06625 or AB433_RS04520 or (AB433_RS05425 and AB433_RS06640 and AB433_RS12310 and AB433_RS12315 and AB433_RS03815) | -
rxn05538_c0: Dipeptide transport via ABC system (gly-pro-L) | H2O [cytosol] + ATP [cytosol] + gly-pro-L [extracellular space] -> ADP [cytosol] + Phosphate [cytosol] + H+ [cytosol] + gly-pro-L [cytosol] | several | 3.A.1.5.- | AB433_RS06620 or AB433_RS06630 or AB433_RS06625 or AB433_RS04520 or (AB433_RS05425 and AB433_RS06640 and AB433_RS12310 and AB433_RS12315 and AB433_RS03815) | -
rxn05651_c0: sulfate transport in via proton symport | Sulfate [extracellular space] + H+ [extracellular space] <-> Sulfate [cytosol] + H+ [cytosol] | several | 2.A.53.-.- | AB433_RS02705 and AB433_RS00595 | -
rxn10043_c0: cytochrome-c oxidase (H+/e- = 2) | 0.5 O2 [cytosol] + 6 H+ [cytosol] + 2 Cytochrome c2+ [cytosol] <-> H2O [cytosol] + 4 H+ [extracellular space] + 2 Cytochrome c3+ [cytosol] | several | 1.9.3.1 | AB433_RS12220 and AB433_RS12195 and AB433_RS09120 and AB433_RS12215 and AB433_RS09125 | -
rxn12849_c0: Gly-Leu ABC transporters | H2O [cytosol] + ATP [cytosol] + Gly-Leu [extracellular space] -> ADP [cytosol] + Phosphate [cytosol] + H+ [cytosol] + Gly-Leu [cytosol] | several | 3.A.1.5.- | AB433_RS06620 or AB433_RS06630 or AB433_RS06625 or AB433_RS04520 or (AB433_RS05425 and AB433_RS06640 and AB433_RS12310 and AB433_RS12315 and AB433_RS03815) | -
rxn05468_c0: O2 transport via diffusion | O2 [extracellular space] <-> O2 [cytosol] | several | - | - | -
rxn05187_c0: Vitamin ABC transport | H2O [cytosol] + ATP [cytosol] + Vitamin B12 [extracellular space] -> ADP [cytosol] + Phosphate [cytosol] + H+ [cytosol] + Vitamin B12 [cytosol] | several | - | AB433_RS05935 | -
rxn09692_c0: choline transport via proton symport | H+ [extracellular space] + Choline [extracellular space] <-> H+ [cytosol] + Choline [cytosol] | several | - | AB433_RS05810 | -
rxn05534_c0: Dipeptide transport via ABC system (gly-glu) | H2O [cytosol] + ATP [cytosol] + gly-glu-L [extracellular space] -> ADP [cytosol] + Phosphate [cytosol] + H+ [cytosol] + gly-glu-L [cytosol] | several | - | AB433_RS06620 or AB433_RS06630 or AB433_RS06625 or AB433_RS04520 or (AB433_RS05425 and AB433_RS06640 and AB433_RS12310 and AB433_RS12315 and AB433_RS03815) | -
rxn05540_c0: oligopeptide-transporting ATPase | H2O [cytosol] + ATP [cytosol] + Ala-Gln [extracellular space] -> ADP [cytosol] + Phosphate [cytosol] + H+ [cytosol] + Ala-Gln [cytosol] | several | 3.6.3.23, 3.A.1.5.- | AB433_RS06620 or AB433_RS06630 or AB433_RS06625 or AB433_RS04520 or (AB433_RS05425 and AB433_RS06640 and AB433_RS12310 and AB433_RS12315 and AB433_RS03815) | -
rxn05536_c0: Dipeptide transport via ABC system (met-ala) | H2O [cytosol] + ATP [cytosol] + met-L-ala-L [extracellular space] -> ADP [cytosol] + Phosphate [cytosol] + H+ [cytosol] + met-L-ala-L [cytosol] | several | 3.A.1.5.- | AB433_RS06620 or AB433_RS06630 or AB433_RS06625 or AB433_RS04520 or (AB433_RS05425 and AB433_RS06640 and AB433_RS12310 and AB433_RS12315 and AB433_RS03815) | -
rxn05546_c0: Dipeptide transport via ABC system (gly-asn) | H2O [cytosol] + ATP [cytosol] + gly-asn-L [extracellular space] -> ADP [cytosol] + Phosphate [cytosol] + H+ [cytosol] + gly-asn-L [cytosol] | several | 3.A.1.5.- | AB433_RS06620 or AB433_RS06630 or AB433_RS06625 or AB433_RS04520 or (AB433_RS05425 and AB433_RS06640 and AB433_RS12310 and AB433_RS12315 and AB433_RS03815) | -
rxn05543_c0: oligopeptide-transporting ATPase | H2O [cytosol] + ATP [cytosol] + Ala-His [extracellular space] -> ADP [cytosol] + Phosphate [cytosol] + H+ [cytosol] + Ala-His [cytosol] | several | 3.6.3.23, 3.A.1.5.- | AB433_RS06620 or AB433_RS06630 or AB433_RS06625 or AB433_RS04520 or (AB433_RS05425 and AB433_RS06640 and AB433_RS12310 and AB433_RS12315 and AB433_RS03815) | -
rxn05467_c0: CO2 transporter via diffusion | CO2 [extracellular space] <-> CO2 [cytosol] | several | - | - | -
rxn12376_c0: transport of 4-hydroxybenzyl alcohol [extraorganism-cytosol](passive) | 4-Hydroxy-benzylalcohol [cytosol] -> 4-Hydroxy-benzylalcohol [extracellular space] | several | - | - | -
rxn10481_c0: Copper transport via ABC system | H2O [cytosol] + ATP [cytosol] + Cu2+ [extracellular space] -> ADP [cytosol] + Phosphate [cytosol] + Cu2+ [cytosol] + H+ [cytosol] | several | - | AB433_RS03940 and AB433_RS14815 and AB433_RS02745 and AB433_RS14705 and AB433_RS17255 and AB433_RS17185 | -
rxn05528_c0: Copper-transporting ATPase | H2O [cytosol] + ATP [cytosol] + Cu2+ [cytosol] -> ADP [cytosol] + Phosphate [cytosol] + Cu2+ [extracellular space] + H+ [cytosol] | several | 3.6.3.-, 3.6.3.4, 3.A.3.-.- | AB433_RS03940 and AB433_RS02745 and AB433_RS14815 and AB433_RS17255 and AB433_RS14705 and AB433_RS17185 | -
rxn10571_c0: Mg2+-importing ATPase | H2O [cytosol] + ATP [cytosol] + Mg [extracellular space] -> ADP [cytosol] + Phosphate [cytosol] + H+ [cytosol] + Mg [cytosol] | several | 3.6.3.2, 7.2.2.m | - | -
rxn05616_c0: magnesium transport in/out via permease (no H+) | Mg [cytosol] <-> Mg [extracellular space] | several | 1.A.35.-.- | AB433_RS02510 and AB433_RS16630 | -

Genes: AB433_RS03940, AB433_RS14815, AB433_RS14705, AB433_RS17255, AB433_RS17185, AB433_RS06620, AB433_RS06630, AB433_RS06625, AB433_RS04520, AB433_RS05425, AB433_RS06640, AB433_RS12310, AB433_RS12315, AB433_RS03815, AB433_RS02745, AB433_RS03615, AB433_RS03605, AB433_RS12830, AB433_RS12825, AB433_RS11695, AB433_RS14955, AB433_RS14265, AB433_RS14260, AB433_RS05935, AB433_RS14680, AB433_RS14055, AB433_RS02575, AB433_RS14725, AB433_RS14740, AB433_RS14715, AB433_RS13980, AB433_RS14045, AB433_RS02510, AB433_RS16630, AB433_RS01500, AB433_RS04415, AB433_RS02705, AB433_RS00595, AB433_RS12220, AB433_RS12195, AB433_RS09120, AB433_RS12215, AB433_RS09125, AB433_RS05810